One subsystem of Path2Models BMID000000142362, a genome-scale metabolic model of Neisseria meningitidis serogroup B / serotype 15 (strain H44/76): 1 reaction and 1 gene.
The model assigns no subsystems; reactions are grouped by the KEGG pathway of their KEGG reaction, so a group may be only a fragment of its pathway. Arrows are two-way because the pipeline did not curate directions.

1. Phosphonoacetate phosphonohydrolase, EC 3.11.1.2
   H2O + hydrogen phosphonatoacetate(2-) ⇌ H(+) + acetate + phosphate  (intracellular)
   Genes: NMBH4476_0037

Subsystem: Phosphonate and phosphinate metabolism